Citrate cycle (TCA cycle) - Heyndrickxia coagulans 36D1
KEGG pathway bag00020
Organism: Heyndrickxia coagulans 36D1 (Prokaryotes > Bacteria > Bacilli > Heyndrickxia)
Genes are placed on KEGG's reference pathway by orthology. The organism may not use every step.
Class: Metabolism > Carbohydrate metabolism

The citrate cycle (TCA cycle, Krebs cycle) is an important aerobic pathway for the final steps of the oxidation of carbohydrates and fatty acids. The cycle starts with acetyl-CoA, the activated form of acetate, derived from glycolysis and pyruvate oxidation for carbohydrates and from beta oxidation of fatty acids. The two-carbon acetyl group in acetyl-CoA is transferred to the four-carbon compound of oxaloacetate to form the six-carbon compound of citrate. In a series of reactions two carbons in citrate are oxidized to CO2 and the reaction pathway supplies NADH for use in the oxidative phosphorylation and other metabolic processes. The pathway also supplies important precursor metabolites including 2-oxoglutarate. At the end of the cycle the remaining four-carbon part is transformed back to oxaloacetate. According to the genome sequence data, many organisms seem to lack genes for the full cycle, but contain genes for specific segments.

[Citrate cycle (TCA cycle, Krebs cycle) (module M00009, complete in this genome)]
Step 1: Acetyl-CoA + Oxaloacetate <=> Citrate. Citrate + CoA <=> Acetyl-CoA + H2O + Oxaloacetate (R00351, EC 2.3.3.1, 2.3.3.5). Catalysed by citrate synthase: Bcoa_0640, Bcoa_2520.
Step 2: Citrate <=> Isocitrate. Citrate <=> cis-Aconitate + H2O (R01325, EC 4.2.1.3). Catalysed by aconitate hydratase: Bcoa_3175. Then: Isocitrate <=> cis-Aconitate + H2O (R01900, EC 4.2.1.3). Catalysed by aconitate hydratase: Bcoa_3175. Alternatively: Citrate <=> Isocitrate (R01324, EC 4.2.1.3). Catalysed by aconitate hydratase: Bcoa_3175.
Step 3: Isocitrate => 2-Oxoglutarate. Isocitrate + NADP+ <=> Oxalosuccinate + NADPH + H+ (R01899, EC 1.1.1.42). Catalysed by isocitrate dehydrogenase: Bcoa_2521. Then: Oxalosuccinate <=> 2-Oxoglutarate + CO2 (R00268, EC 1.1.1.42). Catalysed by isocitrate dehydrogenase: Bcoa_2521. Alternatively: Isocitrate + NADP+ <=> 2-Oxoglutarate + CO2 + NADPH + H+ (R00267, EC 1.1.1.42). Catalysed by isocitrate dehydrogenase: Bcoa_2521.
Step 4: 2-Oxoglutarate + Enzyme N6-(lipoyl)lysine => [Dihydrolipoyllysine-residue succinyltransferase] S-succinyldihydrolipoyllysine. 2-Oxoglutarate + Thiamin diphosphate <=> 3-Carboxy-1-hydroxypropyl-ThPP + CO2 (R00621, EC 1.2.4.2). Catalysed by 2-oxoglutarate dehydrogenase E1 component: Bcoa_3252. Then: 3-Carboxy-1-hydroxypropyl-ThPP + Enzyme N6-(lipoyl)lysine <=> [Dihydrolipoyllysine-residue succinyltransferase] S-succinyldihydrolipoyllysine + Thiamin diphosphate (R03316, EC 1.2.4.2). Catalysed by 2-oxoglutarate dehydrogenase E1 component: Bcoa_3252. Alternatively: 2-Oxoglutarate + Enzyme N6-(lipoyl)lysine <=> [Dihydrolipoyllysine-residue succinyltransferase] S-succinyldihydrolipoyllysine + CO2 (R01700, EC 1.2.4.2). Catalysed by 2-oxoglutarate dehydrogenase E1 component: Bcoa_3252.
Step 5: [Dihydrolipoyllysine-residue succinyltransferase] S-succinyldihydrolipoyllysine <=> Succinyl-CoA + Enzyme N6-(dihydrolipoyl)lysine. Succinyl-CoA + Enzyme N6-(dihydrolipoyl)lysine <=> CoA + [Dihydrolipoyllysine-residue succinyltransferase] S-succinyldihydrolipoyllysine (R02570, EC 2.3.1.61). Catalysed by 2-oxoglutarate dehydrogenase E2 component (dihydrolipoamide succinyltransferase): Bcoa_3251.
Step 6: Enzyme N6-(dihydrolipoyl)lysine <=> Enzyme N6-(lipoyl)lysine. Enzyme N6-(dihydrolipoyl)lysine + NAD+ <=> Enzyme N6-(lipoyl)lysine + NADH + H+ (R07618, EC 1.8.1.4). Catalysed by dihydrolipoyl dehydrogenase: Bcoa_0220, Bcoa_2874, Bcoa_3110.
Step 7: Succinyl-CoA <=> Succinate. ATP + Succinate + CoA <=> ADP + Orthophosphate + Succinyl-CoA (R00405, EC 6.2.1.5). Catalysed by succinyl-CoA synthetase alpha subunit: Bcoa_0070; succinyl-CoA synthetase beta subunit: Bcoa_0071.
Step 8: Succinate <=> Fumarate. Quinone + Succinate <=> Hydroquinone + Fumarate (R02164, EC 1.3.5.1). Catalysed by succinate dehydrogenase flavoprotein subunit: Bcoa_2586; succinate dehydrogenase iron-sulfur subunit: Bcoa_2587; succinate dehydrogenase cytochrome b subunit: Bcoa_2585.
Step 9: Fumarate <=> (S)-Malate. (S)-Malate <=> Fumarate + H2O (R01082, EC 4.2.1.2). Catalysed by fumarate hydratase, class II: Bcoa_0436.
Step 10: (S)-Malate => Oxaloacetate. (S)-Malate + NAD+ <=> Oxaloacetate + NADH + H+ (R00342, EC 1.1.1.37). Catalysed by malate dehydrogenase: Bcoa_2522. Alternatively: (S)-Malate + Quinone <=> Oxaloacetate + Hydroquinone (R00361, EC 1.1.5.4). Catalysed by malate dehydrogenase (quinone): Bcoa_1330.

[Pyruvate oxidation, pyruvate => acetyl-CoA (module M00307, complete in this genome)]
Step 1: Pyruvate + Thiamin diphosphate => 2-(alpha-Hydroxyethyl)thiamine diphosphate. Pyruvate + Thiamin diphosphate <=> 2-(alpha-Hydroxyethyl)thiamine diphosphate + CO2 (R00014, EC 1.2.4.1). Catalysed by pyruvate dehydrogenase E1 component subunit alpha: Bcoa_0223; pyruvate dehydrogenase E1 component subunit beta: Bcoa_0222.
Step 2: 2-(alpha-Hydroxyethyl)thiamine diphosphate + Enzyme N6-(lipoyl)lysine <=> [Dihydrolipoyllysine-residue acetyltransferase] S-acetyldihydrolipoyllysine + Thiamin diphosphate (R03270, EC 1.2.4.1). Catalysed by pyruvate dehydrogenase E1 component subunit alpha: Bcoa_0223; pyruvate dehydrogenase E1 component subunit beta: Bcoa_0222.
Step 3: [Dihydrolipoyllysine-residue acetyltransferase] S-acetyldihydrolipoyllysine <=> Acetyl-CoA + Enzyme N6-(dihydrolipoyl)lysine. Acetyl-CoA + Enzyme N6-(dihydrolipoyl)lysine <=> CoA + [Dihydrolipoyllysine-residue acetyltransferase] S-acetyldihydrolipoyllysine (R02569, EC 2.3.1.12). Catalysed by pyruvate dehydrogenase E2 component (dihydrolipoyllysine-residue acetyltransferase): Bcoa_3111, Bcoa_0221.
  Alternative to steps 1-3: Pyruvate => Acetyl-CoA. Pyruvate + CoA + NAD+ <=> Acetyl-CoA + CO2 + NADH + H+ (R00209, EC 1.2.1.104). Catalysed by pyruvate dehydrogenase E1 component subunit alpha: Bcoa_0223; pyruvate dehydrogenase E1 component subunit beta: Bcoa_0222; dihydrolipoyl dehydrogenase: Bcoa_0220, Bcoa_2874, Bcoa_3110; pyruvate dehydrogenase E2 component (dihydrolipoyllysine-residue acetyltransferase): Bcoa_3111, Bcoa_0221.
Step 4: Enzyme N6-(dihydrolipoyl)lysine <=> Enzyme N6-(lipoyl)lysine. Reaction R07618 (Bcoa_0220, Bcoa_2874, Bcoa_3110), as in step 6 of module M00009.

[Further reactions]
  Oxaloacetate => Phosphoenolpyruvate. ATP + Oxaloacetate <=> ADP + Phosphoenolpyruvate + CO2 (R00341, EC 4.1.1.49). Catalysed by phosphoenolpyruvate carboxykinase (ATP): Bcoa_2417.

[Compounds on the reference map, across all species]
Pyruvate; Acetyl-CoA; 2-Oxoglutarate; Oxaloacetate; Succinate; Thiamin diphosphate; Phosphoenolpyruvate; Succinyl-CoA; Fumarate; (S)-Malate; Citrate; Isocitrate; cis-Aconitate; 2-(alpha-Hydroxyethyl)thiamine diphosphate; Oxalosuccinate; 3-Carboxy-1-hydroxypropyl-ThPP; Enzyme N6-(lipoyl)lysine; Enzyme N6-(dihydrolipoyl)lysine; [Dihydrolipoyllysine-residue succinyltransferase] S-succinyldihydrolipoyllysine; [Dihydrolipoyllysine-residue acetyltransferase] S-acetyldihydrolipoyllysine

[Modules complete in this genome]
  Citrate cycle, first carbon oxidation, oxaloacetate => 2-oxoglutarate (M00010)
  Citrate cycle, second carbon oxidation, 2-oxoglutarate => oxaloacetate (M00011)
  Gluconeogenesis, oxaloacetate => fructose-6P (M00003)
  Citrate cycle (TCA cycle, Krebs cycle) (M00009)
  Pyruvate oxidation, pyruvate => acetyl-CoA (M00307)
  Methylcitrate cycle (M00982)

[Related pathways]
  Glycolysis / Gluconeogenesis; Ascorbate and aldarate metabolism; Fatty acid biosynthesis; Fatty acid elongation; Fatty acid degradation; Oxidative phosphorylation; Arginine biosynthesis; Alanine, aspartate and glutamate metabolism; Valine, leucine and isoleucine degradation; Tyrosine metabolism; D-Amino acid metabolism; Glyoxylate and dicarboxylate metabolism
